One subsystem of 263.91 (emmamglass/PATHGENN), a genome-scale metabolic model of Francisella tularensis: 12 reactions and 13 genes.
The model file names no subsystems; reactions are grouped by the subsystem or pathway that their identifiers have in BiGG, VMH, KEGG or MetaCyc, so a group may be only a fragment of its pathway.
The model names genes by KEGG entries, such as ftn:FTN_1042. These are probably homologs, not this organism's own genes.

reaction | equation | compartment | EC | gene rule | PMID
Acetolactate Synthase | 2 Pyruvate + H+ → CO2 + ALCTT | cytosol | 2.2.1.6 | ftn:FTN_1042 or fto:X557_04795 or ftz:CH68_982 | -
2,3-Dihydroxy-3-Methylbutanoate:Nadp+ Oxidoreductase (Isomerizing) | ALCTT + NADPH + H+ ⇌ 2,3-Dihydroxy-isovalerate + NADP | cytosol | 1.1.1.86 | ftl:FTL_0916 | -
2,3-Dihydroxy-3-methylbutanoate hydro-lyase | 2,3-Dihydroxy-isovalerate → H2O + 3-Methyl-2-oxobutanoate | cytosol | 4.2.1.9 | ftc:DA46_1895 or ftn:FTN_1043 | -
3-CH3-2-OXOBUTANOATE-OH-CH3-XFER-RXN | 3-Methyl-2-oxobutanoate + 5-10-Methylenetetrahydrofolate + H2O ⇌ Tetrahydrofolate + 2-Dehydropantoate | cytosol | 2.1.2.11 | ftw:FTW_0499 | -
ATP:pantothenate 4'-phosphotransferase | Pantetheine + ATP ⇌ Phosphopantetheine + ADP + H+ | cytosol | 2.7.1.33, 2.7.1.34 | fto:X557_08565 or ftu:FTT_1392 | -
Pantetheine-Phosphate Adenylyltransferase | ATP + Phosphopantetheine → PPi + Dephospho-CoA | cytosol | 2.7.7.3 | ftu:FTT_0581 | -
Dephospho-Coa Kinase | Dephospho-CoA + ATP → ADP + CoA + H+ | cytosol | 2.7.1.24 | ftl:FTL_0307 | -
ATP:pantothenate 4'-phosphotransferase | ATP + PAN ⇌ 4-phosphopantothenate + ADP + H+ | cytosol | 2.7.1.33 | fto:X557_08565 or ftu:FTT_1392 | -
(R)-4'-Phosphopantothenate:L-Cysteine Ligase | 4-phosphopantothenate + CTP + L-Cysteine → PPi + CMP + 2 H+ + (R)-4'-Phosphopantothenoyl-L-cysteine | cytosol | 6.3.2.5 | ftw:FTW_1186 | -
ATP:pantothenate 4'-phosphotransferase | N-Pantothenoylcysteine + ATP ⇌ (R)-4'-Phosphopantothenoyl-L-cysteine + ADP + H+ | cytosol | 2.7.1.33 | fto:X557_08565 or ftu:FTT_1392 | -
N-[(R)-4'-Phosphopantothenoyl]-L-cysteine carboxy-lyase | (R)-4'-Phosphopantothenoyl-L-cysteine + H+ → CO2 + Phosphopantetheine | cytosol | 4.1.1.36 | ftw:FTW_1186 | -
CoA:apo-[acyl-carrier-protein] pantetheinephosphotransferase | apo-ACP + CoA ⇌ Adenosine 3-5-bisphosphate + ACP | cytosol | 2.7.8.-, 2.7.8.7 | ftq:RO31_2048 | -

Subsystem: Pantothenate and CoA biosynthesis